A KEGG organism pathway
Organism: Methanothermobacter sp. CaT2 (Prokaryotes > Archaea > Methanobacteriota > Methanothermobacter)
The steps and any description are KEGG's general ones. This genome's genes are matched to them by orthology.

Reactions
  Acetyl-CoA => Acetoacetyl-CoA. 2 Acetyl-CoA <=> CoA + Acetoacetyl-CoA (R00238, EC 2.3.1.9). Catalysed by acetyl-CoA C-acetyltransferase: MTCT_0709.
  2-Phosphoglycolate => Glycolate. 2-Phosphoglycolate + H2O <=> Glycolate + Orthophosphate (R01334, EC 3.1.3.18). Catalysed by phosphoglycolate phosphatase: MTCT_0973.
  Glycine => L-Serine. 5,10-Methylenetetrahydrofolate + Glycine + H2O <=> Tetrahydrofolate + L-Serine (R00945, EC 2.1.2.1). Catalysed by glycine hydroxymethyltransferase: MTCT_1254.
  Glycine => Ammonia. Glycine + Tetrahydrofolate + NAD+ <=> 5,10-Methylenetetrahydrofolate + Ammonia + CO2 + NADH + H+ (R01221, EC 1.4.1.27). Catalysed by dihydrolipoyl dehydrogenase: MTCT_1504.
  (S)-Malate <=> Oxaloacetate. (S)-Malate + NAD+ <=> Oxaloacetate + NADH + H+ (R00342, EC 1.1.1.37). Catalysed by malate dehydrogenase: MTCT_0154.
  L-Glutamate => L-Glutamine. ATP + L-Glutamate + Ammonia <=> ADP + Orthophosphate + L-Glutamine (R00253, EC 6.3.1.2). Catalysed by glutamine synthetase: MTCT_1427.
  Acetate => Acetyl-CoA. ATP + Acetate + CoA <=> AMP + Diphosphate + Acetyl-CoA (R00235, EC 6.2.1.1). Catalysed by acetyl-CoA synthetase: MTCT_0179, MTCT_0630, MTCT_1462.

This pathway is Glyoxylate and dicarboxylate metabolism - Methanothermobacter sp. CaT2.
KEGG pathway metc00630
Class: Metabolism > Carbohydrate metabolism
